# Cardiolipin Biosynthesis CL(i-13:0/17:0/i-17:0/19:0) (SMP0237308)

Organism: Homo sapiens
Category: Metabolite Pathway / Metabolic

## Summary
Cardiolipin (CL) is an important component of the inner mitochondrial membrane where it constitutes about 20% of the total lipid composition. It is essential for the optimal function of numerous enzymes that are involved in mitochondrial energy metabolism (Wikipedia). Cardiolipin biosynthesis occurs mainly in the mitochondria, but there also exists an alternative synthesis route for CDP-diacylglycerol that takes place in the endoplasmic reticulum. This second route may supplement this pathway. All membrane-localized enzymes are coloured dark green in the image. First, dihydroxyacetone phosphate (or glycerone phosphate) from glycolysis is used by the cytosolic enzyme glycerol-3-phosphate dehydrogenase [NAD(+)] to synthesize sn-glycerol 3-phosphate. Second, the mitochondrial outer membrane enzyme glycerol-3-phosphate acyltransferase esterifies an acyl-group to the sn-1 position of sn-glycerol 3-phosphate to form 1-acyl-sn-glycerol 3-phosphate (lysophosphatidic acid or LPA). Third, the enzyme 1-acyl-sn-glycerol-3-phosphate acyltransferase converts LPA into phosphatidic acid (PA or 1,2-diacyl-sn-glycerol 3-phosphate) by esterifying an acyl-group to the sn-2 position of the glycerol backbone. PA is then transferred to the inner mitochondrial membrane to continue cardiolipin synthesis. Fourth, magnesium-dependent phosphatidate cytidylyltransferase catalyzes the conversion of PA into CDP-diacylglycerol. Fifth, CDP-diacylglycerol--glycerol-3-phosphate 3-phosphatidyltransferase synthesizes phosphatidylglycerophosphate (PGP). Sixth, phosphatidylglycerophosphatase and protein-tyrosine phosphatase dephosphorylates PGP to form phosphatidylglycerol (PG). Last, cardiolipin synthase catalyzes the synthesis of cardiolipin by transferring a phosphatidyl group from a second CDP-diacylglycerol to PG. It requires a divalent metal cation cofactor.

## Reactions among these elements
1. Dihydroxyacetone phosphate + NADH => Glycerol 3-phosphate + NAD; catalyst: Glycerol-3-phosphate dehydrogenase [NAD(+)], cytoplasmic (GPD1)
2. Isotridecanoyl-CoA + Glycerol 3-phosphate => Coenzyme A + LysoPA(i-13:0/0:0); catalyst: Glycerol-3-phosphate acyltransferase (GPAM)

## Proteins
Glycerol-3-phosphate dehydrogenase [NAD(+)], cytoplasmic (GPD1, P21695); 1-Acyl-sn-glycerol-3-phosphate acyltransferase epsilon (AGPAT5, Q9NUQ2); Phosphatidate cytidylyltransferase 2 (CDS2, O95674); CDP-diacylglycerol--glycerol-3-phosphate 3-phosphatidyltransferase, mitochondrial (PGS1, Q32NB8); Phosphatidylglycerophosphatase and protein-tyrosine phosphatase 1 (PTPMT1, Q8WUK0); Cardiolipin synthase (CRLS1, Q9UJA2); Glycerol-3-phosphate acyltransferase

## Genes in the diagram
GPAM

## Metabolites
Coenzyme A; Cytidine monophosphate; Cytidine triphosphate; Dihydroxyacetone phosphate; Glycerol 3-phosphate; Heptadecanoyl-CoA; Hydrogen Ion; Isotridecanoyl-CoA; LysoPA(i-13:0/0:0); NAD; NADH; PG(16:0/16:0); Phosphate; Pyrophosphate; Water

## References
PMID 16678169, PMID 21173190, PMID 22409430, PMID 18238778, PMID 16460752, PMID 24549054, PMID 7772607, PMID 14702039, PMID 17974005